# Cardiolipin Biosynthesis CL(16:0/18:1(9Z)/22:5(7Z,10Z,13Z,16Z,19Z)/18:1(9Z)) (SMP0092724, PW093745)

Organism: Rattus norvegicus
Category: Metabolite Pathway / Metabolic

## Summary
Cardiolipin (CL) is an important component of the inner mitochondrial membrane where it constitutes about 20% of the total lipid composition. It is essential for the optimal function of numerous enzymes that are involved in mitochondrial energy metabolism (Wikipedia). Cardiolipin biosynthesis occurs mainly in the mitochondria, but there also exists an alternative synthesis route for CDP-diacylglycerol that takes place in the endoplasmic reticulum. This second route may supplement this pathway. All membrane-localized enzymes are coloured dark green in the image. First, dihydroxyacetone phosphate (or glycerone phosphate) from glycolysis is used by the cytosolic enzyme glycerol-3-phosphate dehydrogenase [NAD(+)] to synthesize sn-glycerol 3-phosphate. Second, the mitochondrial outer membrane enzyme glycerol-3-phosphate acyltransferase esterifies an acyl-group to the sn-1 position of sn-glycerol 3-phosphate to form 1-acyl-sn-glycerol 3-phosphate (lysophosphatidic acid or LPA). Third, the enzyme 1-acyl-sn-glycerol-3-phosphate acyltransferase converts LPA into phosphatidic acid (PA or 1,2-diacyl-sn-glycerol 3-phosphate) by esterifying an acyl-group to the sn-2 position of the glycerol backbone. PA is then transferred to the inner mitochondrial membrane to continue cardiolipin synthesis. Fourth, magnesium-dependent phosphatidate cytidylyltransferase catalyzes the conversion of PA into CDP-diacylglycerol. Fifth, CDP-diacylglycerol--glycerol-3-phosphate 3-phosphatidyltransferase synthesizes phosphatidylglycerophosphate (PGP). Sixth, phosphatidylglycerophosphatase and protein-tyrosine phosphatase dephosphorylates PGP to form phosphatidylglycerol (PG). Last, cardiolipin synthase catalyzes the synthesis of cardiolipin by transferring a phosphatidyl group from a second CDP-diacylglycerol to PG. It requires a divalent metal cation cofactor.

## Reactions
1. NADH + Dihydroxyacetone phosphate + Hydrogen Ion => NAD + Glycerol 3-phosphate; enzyme: Glycerol-3-phosphate dehydrogenase [NAD(+)], cytoplasmic (Gpd1l)
2. Palmityl-CoA + Glycerol 3-phosphate => Coenzyme A + LPA(16:0/0:0); enzyme: Glycerol-3-phosphate acyltransferase 2, mitochondrial (Gpat2)
3. Oleoyl-CoA + LPA(16:0/0:0) => Coenzyme A + PA(16:0/18:1(9Z)); enzyme: 1-acylglycerol-3-phosphate O-acyltransferase 1
4. Transport: PA(16:0/18:1(9Z)) [Mitochondrial Outer Membrane] => PA(16:0/18:1(9Z)) [Mitochondrial Inner Membrane]
5. PA(16:0/18:1(9Z)) + Cytidine triphosphate => CDP-DG(16:0/18:1(9Z)) + Pyrophosphate; enzyme: Phosphatidate cytidylyltransferase (Cds2); EC 2.7.7.41
6. CDP-DG(16:0/18:1(9Z)) + Glycerol 3-phosphate => Cytidine monophosphate + PGP(16:0/18:1(9Z)); enzyme: CDP-diacylglycerol--glycerol-3-phosphate 3-phosphatidyltransferase (Pgs1); EC 2.7.8.5
7. Water + PGP(16:0/18:1(9Z)) => PG(16:0/18:1(9Z)) + Phosphate; enzyme: Phosphatidylglycerophosphatase and protein-tyrosine phosphatase 1 (Ptpmt1)
8. CDP-DG(22:5(7Z,10Z,13Z,16Z,19Z)/18:1(9Z)) + PG(16:0/18:1(9Z)) => Cytidine monophosphate + CL(16:0/18:1(9Z)/22:5(7Z,10Z,13Z,16Z,19Z)/18:1(9Z)); enzyme: Cardiolipin synthase (CMP-forming) (Crls1)

## Linked pathways
Glycolysis via Dihydroxyacetone phosphate

## Proteins
Phosphatidate cytidylyltransferase (Cds2, G3V8W2); Phosphatidylglycerophosphatase and protein-tyrosine phosphatase 1 (Ptpmt1, G3V7B6); CDP-diacylglycerol--glycerol-3-phosphate 3-phosphatidyltransferase (Pgs1, D4A5W8); Cardiolipin synthase (CMP-forming) (Crls1, Q5U2V5); Glycerol-3-phosphate dehydrogenase [NAD(+)] (Gpd1l, D3ZAP9); Glycerol-3-phosphate acyltransferase 2, mitochondrial (Gpat2, D3ZI76); 1-acylglycerol-3-phosphate O-acyltransferase 1

## Metabolites
CDP-DG(16:0/18:1(9Z)); CDP-DG(22:5(7Z,10Z,13Z,16Z,19Z)/18:1(9Z)); CL(16:0/18:1(9Z)/22:5(7Z,10Z,13Z,16Z,19Z)/18:1(9Z)); Coenzyme A; Cytidine monophosphate; Cytidine triphosphate; Dihydroxyacetone phosphate; Glycerol 3-phosphate; Hydrogen Ion; LPA(16:0/0:0); NAD; NADH; Oleoyl-CoA; PA(16:0/18:1(9Z)); PG(16:0/18:1(9Z)); PGP(16:0/18:1(9Z)); Palmityl-CoA; Phosphate; Pyrophosphate; Water

## References
PMID 15057822, PMID 22673903, PMID 15489334, PMID 15632090